RNA polymerase - Paenibacillus sp. YPG26
KEGG pathway payg03020
Organism: Paenibacillus sp. YPG26 (Prokaryotes > Bacteria > Bacilli > Paenibacillus)
Projected from a reference pathway through KEGG orthologs, so not all of it need apply to this organism.
Only part of this genome's gene assignments is listed here.
Class: Genetic Information Processing > Transcription

Genes
  rpoB (LDO05_16135): DNA-directed RNA polymerase subunit beta [K03043; EC 2.7.7.6]
  rpoC (LDO05_16130): DNA-directed RNA polymerase subunit beta' [K03046; EC 2.7.7.6]
  rpoE (LDO05_00830): DNA-directed RNA polymerase subunit delta [K03048]
  rpoZ (LDO05_07560): DNA-directed RNA polymerase subunit omega [K03060; EC 2.7.7.6]
